SRR9274673.asm1 (Gibbons-Lab/2021_microbiome_course_data), a genome-scale metabolic model of an organism or community that the file does not name: subsystems with one or two reactions
The model file names no subsystems; reactions are grouped by the subsystem or pathway that their identifiers have in BiGG, VMH, KEGG or MetaCyc, so a group may be only a fragment of its pathway.

Alternate Carbon
- H+ + L-Lactaldehyde + Nicotinamide adenine dinucleotide phosphate - reduced <-> 1,3-Propanediol + Nicotinamide adenine dinucleotide phosphate in the cytosol. 1,3-propanediol dehydrogenase, encoded by k141_173_69.

Pantothenate and CoA biosynthesis
- 2-Dehydropantoate <-> 3-Methyl-2-oxobutanoate + Formaldehyde in the cytosol. 2-dehydropantoate formaldehyde-lyase (3-methyl-2-oxobutanoate-forming) (EC 2.1.2.11, 4.1.2.12), encoded by k141_315_174.
- Beta-Alanine + ATP + (R)-Pantoate -> AMP + H+ + (R)-Pantothenate + Diphosphate in the cytosol. Pantoate---beta-alanine ligase (EC 6.3.2.1), encoded by k141_313_148.

Ubiquinone and other terpenoid-quinone biosynthesis
- 2-Oxoglutarate + H+ + Isochorismate <-> 2-Succinyl-6-hydroxy-2,4-cyclohexadiene-1-carboxylate + CO2 + Pyruvate in the cytosol. 2 succinyl 6 hydroxy 2 4 cyclohexadiene 1 carboxylate synthase (EC 2.2.1.9, 2.5.1.64, 4.1.1.71, 4.1.3.-, 4.2.99.20), encoded by k141_78_58.
- All-trans-Heptaprenyl diphosphate + Isopentenyl diphosphate -> All-trans-Octaprenyl diphosphate + Diphosphate in the cytosol. R05611, encoded by k141_133_124.

Benzoate degradation
- Coenzyme A + 3-Oxoadipyl-CoA -> Acetyl-CoA + Succinyl-CoA in the cytosol. 3-oxoadipyl-CoA thiolase (EC 2.3.1.16, 2.3.1.174), no gene assigned.
- 4-Carboxymuconolactone + H+ -> 5-Oxo-4,5-dihydrofuran-2-acetate + CO2 in the cytosol. 4 carboxymuconolactone decarboxylase (EC 4.1.1.44), encoded by k141_123_51.

Cofactor and Prosthetic Group Biosynthesis, Thiamine Metabolism
- 4-Hydroxy-benzyl alcohol + Nicotinamide adenine dinucleotide <-> 4-Hydroxybenzaldehyde + H+ + Nicotinamide adenine dinucleotide - reduced in the cytosol. 4 hydroxy benzyl alcohol dehydrogenase, no gene assigned.

PHB byosynthesis
- Acetoacetyl-CoA + H+ + Nicotinamide adenine dinucleotide phosphate - reduced <-> (R)-3-Hydroxybutyryl-CoA + Nicotinamide adenine dinucleotide phosphate in the cytosol. Acetoacetyl CoA reductase (EC 1.1.1.36), encoded by k141_290_18.

Alternate Carbon, Butanediol Metabolism
- R Acetoin + Coenzyme A + Nicotinamide adenine dinucleotide -> Acetaldehyde + Acetyl-CoA + H+ + Nicotinamide adenine dinucleotide - reduced in the cytosol. Acetoin dehydrogenase, encoded by k141_38_63 and k141_49_50.

aminophosphonate metabolism
- 2-Aminoethylphosphonate + Pyruvate -> Phosphonoacetaldehyde + L-Alanine + H+ in the cytosol. 2 aminoethylphosphonate pyruvate transaminase (EC 2.6.1.37), encoded by k141_282_18.
- Phosphonoacetaldehyde + H2O -> Acetaldehyde + Phosphate in the cytosol. Phosphonoacetaldehyde hydrolase (EC 3.11.1.1), encoded by k141_54_12.

Coenzymes and prosthetic groups
- 5-amino-1-(5-phospho-D-ribosyl)imidazole + H2O -> 4-Amino-5-hydroxymethyl-2-methylpyrimidine + Glycolaldehyde + 0.5 O2 + Phosphate in the cytosol. 4 amino 5 hydroxymethyl 2 methylpyrimidine synthetase, encoded by k141_315_123.
- Dethiobiotin + 2 Sulfur -> Biotin + Hydrogen sulfide in the cytosol. Biotin synthase (EC 2.8.1.6), encoded by k141_123_103.

Amino acid metabolism: Cysteine and Methionine metabolism
- O Acetyl L homoserine + Hydrogen sulfide -> Acetate + L-Homocysteine + H+ in the cytosol. O-aceytlhomoserine thiol lyase, encoded by k141_34_38.

Purine metabolism (De novo)
- 5-amino-1-(5-phospho-D-ribosyl)imidazole + ATP + CO2 + H2O -> 5-amino-1-(5-phospho-D-ribosyl)imidazole-4-carboxylate + ADP + 2 H+ + Phosphate in the cytosol. Phosphoribosylaminoimidazole carboxylase  ATP dependent, encoded by k141_89_116.
- ATP + Glycine + 5-Phospho-beta-D-ribosylamine <-> ADP + N1-(5-Phospho-D-ribosyl)glycinamide + H+ + Phosphate in the cytosol. Phosphoribosylamine---glycine ligase (EC 6.3.4.13), encoded by k141_133_133.

IMP Biosynthesis
- 5-amino-1-(5-phospho-D-ribosyl)imidazole + CO2 <-> 5-amino-1-(5-phospho-D-ribosyl)imidazole-4-carboxylate + H+ in the cytosol. Phosphoribosylaminoimidazole carboxylase (EC 4.1.1.21), encoded by k141_89_116 or (k141_315_180 and k141_89_116).

Glycerolipid metabolism
- D-Glyceraldehyde + H+ + Nicotinamide adenine dinucleotide phosphate - reduced <-> Glycerol + Nicotinamide adenine dinucleotide phosphate in the cytosol. Alcohol dehydrogenase  glycerol  NADP (EC 1.1.1.2, 1.1.1.21, 1.1.1.372, 1.1.1.72), encoded by k141_123_40 or k141_178_29.

1 2 Propanediol Catabolism
- H+ + Nicotinamide adenine dinucleotide - reduced + Propanal <-> Nicotinamide adenine dinucleotide + 1-Propanol in the cytosol. Alcohol dehydrogenase Propanal (EC 1.1.1.1, 1.1.1.2, 1.1.1.202, 1.1.1.21, 1.1.1.51), encoded by k141_178_29.

beta-Alanine metabolism
- L-Carnosine + H2O -> Beta-Alanine + L-Histidine in the cytosol. Nalpha-(beta-alanyl)-L-histidine hydrolase IR, encoded by k141_35_35 or k141_39_45.
- Beta-Alanine + Pyruvate <-> L-Alanine + Malonate semialdehyde in the cytosol. B alanine pyruvate aminotransferase (EC 2.6.1.18), encoded by k141_123_103.

Alanine, aspartate and glutamate metabolism
- L-Aspartate + H+ -> L-Alanine + CO2 in the cytosol. Aspartate 4-decarboxylase (EC 4.1.1.12), encoded by k141_315_210.

Cell Envelope Biosynthesis, Cellulose Metabolism
- Cellobiose + H2O -> 2 D-Glucose in the periplasm. Beta glucosidase  periplasmic, encoded by k141_42_195.

Alternate Carbon and Nitrogen source, Nucleotide Metabolism
- 3-Ureidoisobutyrate + H2O + 2 H+ -> L-3-Amino-isobutanoate + CO2 + Ammonium in the cytosol. Beta ureidopropionase, no gene assigned.

ROS Detoxification
- 2 Hydrogen peroxide -> 2 H2O + O2 in the cytosol. Catalase (EC 1.11.1.21, 1.11.1.6), encoded by k141_240_11.
- 2 H+ + 2 Superoxide anion -> Hydrogen peroxide + O2 in the cytosol. Superoxide dismutase (EC 1.15.1.1), encoded by k141_315_128.

Other function
- Choline + Flavin adenine dinucleotide oxidized -> Betaine aldehyde + Flavin adenine dinucleotide reduced in the cytosol. Choline dehydrogenase  FAD dependent (EC 1.1.99.1), encoded by k141_178_29.

Alternate Carbon and Nitrogen source, D Amino acids Metabolism
- Flavin adenine dinucleotide oxidized + H2O + D-Methionine -> 2-keto-4-methylthiobutyrate + Flavin adenine dinucleotide reduced + Ammonium in the cytosol. D Amino acid dehydrogenase  D met, no gene assigned.

Alternate Carbon and Nitrogen source, Ectoine Metabolism
- L-2,4-Diaminobutanoate + 2-Oxoglutarate + H+ <-> L-Aspartate 4-semialdehyde + L-Glutamate in the cytosol. DABA aminotransferase, no gene assigned.

Pyrimidine Biosynthesis
- Nicotinamide adenine dinucleotide - reduced + Orotate + H+ -> (S)-Dihydroorotate + Nicotinamide adenine dinucleotide in the cytosol. Dihydoorotic acid dehydrogenase (EC 1.3.1.14), encoded by k141_105_53.

Alternate Carbon, Ascorbate and Aldarate Metabolism
- 2,5-diketo-D-gluconate + H+ + Nicotinamide adenine dinucleotide phosphate - reduced -> 2-Dehydro-D-gluconate + Nicotinamide adenine dinucleotide phosphate in the cytosol. 2 5 diketo D gluconate reductase, encoded by k141_123_40.
- 2 5 Dioxopentanoate + H2O + Nicotinamide adenine dinucleotide phosphate <-> 2-Oxoglutarate + 2 H+ + Nicotinamide adenine dinucleotide phosphate - reduced in the cytosol. Ketoglutarate semialdehyde dehydrogenase, no gene assigned.

Methionine Salvage
- 2,3-diketo-5-methylthio-1-phosphopentane + H2O -> 1,2-Dihydroxy-5-(methylthio)pent-1-en-3-one + Phosphate in the cytosol. Enolase-phosphatase E1 (EC 3.1.3.77), no gene assigned.

Methane metabolism
- Formate + Nicotinamide adenine dinucleotide -> CO2 + Nicotinamide adenine dinucleotide - reduced in the cytosol. Formate dehydrogenase (EC 1.2.1.2), encoded by k141_62_162 or k141_78_101.

Phosphate and sulfur
- Flavin mononucleotide reduced C17H21N4O9P + O2 + Taurine -> Aminoacetaldehyde C2H5NO + FMN C17H19N4O9P + H2O + H+ + Sulfite in the cytosol. FMN dependent monooxygenase  taurine, no gene assigned.

Photosynthesis
- 2 Reduced ferredoxin + H+ + Nicotinamide adenine dinucleotide phosphate <-> 2 Oxidized ferredoxin + Nicotinamide adenine dinucleotide phosphate - reduced in the cytosol. Ferredoxin---NADP+ reductase (EC 1.18.1.2), encoded by k141_173_88.
- H+ + Nicotinamide adenine dinucleotide phosphate - reduced + 0.5 O2 -> H2O + Nicotinamide adenine dinucleotide phosphate in the cytosol. Mehler reaction (EC 1.6.3.2), encoded by k141_310_74.

Cholesterol metabolism
- Farnesyl diphosphate + Isopentenyl diphosphate -> Geranylgeranyl diphosphate + Diphosphate in the cytosol. Farnesyltranstransferase (EC 2.5.1.29), encoded by k141_133_124 or k141_178_76 or k141_54_80.

Lysine degradation
- Glutaryl-CoA mitochondria <-> Crotonoyl-CoA + CO2 + H+ in the cytosol. GCDH, no gene assigned.

Glucan Metabolism
- Beta-1,3/1,4-glucan (Barley, n=4, Glc beta1->3,4 Glc) + 3 H2O -> 4 D-Glucose in the cytosol. Glucan hydrolysis by beta-1,4- and beta-1,3 glucosidase, encoded by k141_133_69 or k141_78_71.
- Beta-1,3/1,4-glucan (Barley, n=6, Glc beta1->3,4 Glc) + 5 H2O -> 6 D-Glucose in the cytosol. Glucan hydrolysis by beta-1,4- and beta-1,3 glucosidase, encoded by k141_133_69 or k141_78_71.

Photorespiration/Glyoxylate Degredation
- Glyoxylate + H+ + Nicotinamide adenine dinucleotide - reduced + Ammonium -> Glycine + H2O + Nicotinamide adenine dinucleotide in the cytosol. Gylcine dehydrogenase (deamidating), encoded by k141_75_27.

Calvin cycle/Pentose phosphate pathway
- (R)-S-Lactoylglutathione <-> Reduced glutathione + Methylglyoxal in the cytosol. Glyoxalase I; Ni-dependent (EC 4.4.1.5), encoded by k141_75_1.

Glutathione metabolism
- 2 Reduced glutathione + Hydrogen peroxide -> Oxidized glutathione + 2 H2O in the cytosol. Glutathione peridoxase (EC 1.11.1.9), encoded by k141_69_47 or k141_91_31.

Hydrogen production
- H+ + Nicotinamide adenine dinucleotide phosphate - reduced <-> Hydrogen + Nicotinamide adenine dinucleotide phosphate in the cytosol. Bidirectional [NiFe] Hydrogenase (EC 1.12.1.3, 1.12.1.5), encoded by k141_78_101 and k141_78_99.

Nitrite metabolism
- 2 H+ + Hydroxylamine + Nicotinamide adenine dinucleotide - reduced <-> H2O + Nicotinamide adenine dinucleotide + Ammonium in the cytosol. Hydroxylamine reductase (EC 1.7.1.10, 1.7.99.1), encoded by k141_315_163.
- Nitrate + Reduced thioredoxin -> H2O + Nitrite + Oxidized thioredoxin in the cytosol. NTRARz, encoded by k141_69_47.

Teichoic acid biosynthesis
- All trans Hexaprenyl diphosphate + Isopentenyl diphosphate -> All-trans-Heptaprenyl diphosphate + Diphosphate in the cytosol. Trans-hexaprenyltranstransferase (EC 2.5.1.-), encoded by k141_133_124.

Tyrosine metabolism
- 2-Hydroxyhepta-2-4-dienedioate <-> 2-Oxohept-3-ene-1,7-dioate in the cytosol. 2-hydroxyhepta-2,4-diene-1,7-dioate isomerase, encoded by k141_99_12.
- 2-Oxohept-3-ene-1,7-dioate + H2O -> 2,4-Dihydroxyhept-2-enedioate in the cytosol. 2-oxo-hept-3-ene-1,7-dioate hydratase (EC 4.2.1.-), no gene assigned.

Sulfite metabolism
- Mercaptopyruvate + Sulfite -> Pyruvate + Thiosulfate in the cytosol. 3-Mercaptopyruvate:Cyanide Sulfurtransferase, no gene assigned.

Aromatic Compounds Degradation, Toluene Pathway
- 4-Hydroxy-2-oxohexanoic acid -> Propanal + Pyruvate in the cytosol. 4-hydroxy-2-oxopentanoate aldolase(p-xylene) (EC 4.1.2.n4, 4.1.3.39, 4.1.3.43), no gene assigned.

Citrate cycle (TCA cycle)
- Isocitrate + Nicotinamide adenine dinucleotide <-> 2-Oxoglutarate + CO2 + Nicotinamide adenine dinucleotide - reduced in the cytosol. Isocitrate dehydrogenase (NAD) (EC 1.1.1.286, 1.1.1.41), encoded by k141_54_66.

Fatty acid elongation
- Acetyl-CoA + 20 H+ + 7 Malonyl CoA + 14 Nicotinamide adenine dinucleotide phosphate - reduced -> 7 CO2 + 8 Coenzyme A + 6 H2O + Hexadecanoate (n-C16:0) + 14 Nicotinamide adenine dinucleotide phosphate in the cytosol. B-ketoacyl synthetase (palmitate, n-C16:0) (EC 2.3.1.41, 2.3.1.85), encoded by (k141_133_26 and k141_99_59) or (k141_133_26 and k141_178_25 and k141_315_313) or (k141_133_26 and k141_178_25 and k141_313_251 and k141_315_313 and k141_99_59).

Channel-type facilitator
- H+ [extracellular space] + Potassium [cytosol] -> H+ [cytosol] + Potassium [extracellular space]. Potassium transport out via proton antiport, encoded by k141_310_6.
- Zinc [extracellular space] -> Zinc [cytosol]. Cation Diffusion Facilitator (Cdf) Tcdb:2.A.4.2.3, encoded by k141_118_38 or k141_42_38 or k141_65_131.

L-alpha-aminoadipic acid (L-AAA) biosynthesis
- 2-Oxoglutarate + L-Lysine <-> L 2 Aminoadipate 6 semialdehyde + L-Glutamate in the cytosol. R00457, no gene assigned.

Laminarine Metabolism
- H2O + Laminaribiose -> 2 D-Glucose in the cytosol. Laminaribiase, encoded by k141_133_69 or k141_78_71.

Membrane Metabolism
- ATP + (R)-3-Hydroxybutanoate + 2 L-Lysine + 2 Nicotinamide adenine dinucleotide phosphate + 3.5 O2 + Octanoyl-CoA (n-C8:0CoA) + Salicylate + L-Serine -> ADP + Carboxymycobactin T (R=8 carbon, final carbon is carboxyl group) + CO2 + Coenzyme A + 5 H2O + 2 H+ + 2 Nicotinamide adenine dinucleotide phosphate - reduced + Phosphate in the cytosol. MCBTS3, encoded by k141_315_313.

Cofactor and Prosthetic Group Biosynthesis, Terpenoid backbone biosynthesis
- 2-C-methyl-D-erythritol 4-phosphate + CTP + H+ -> 4-(cytidine 5'-diphospho)-2-C-methyl-D-erythritol + Diphosphate in the cytosol. 2-C-methyl-D-erythritol 4-phosphate cytidylyltransferase, encoded by k141_200_65 or k141_57_7.

Cell Wall/Membrane/Envelope Metabolism
- H2O + 1D-myo-Inositol 1-phosphate -> Myo-Inositol + Phosphate in the cytosol. Myo-inositol 1-phosphatase, encoded by k141_61_26.
- Phosphoenolpyruvate + UDP-N-acetyl-D-glucosamine -> Phosphate + UDP-N-acetyl-3-O-(1-carboxyvinyl)-D-glucosamine in the cytosol. UDP-N-acetylglucosamine 1-carboxyvinyltransferase, encoded by k141_54_136.

Cofactor biosynthesis: Folate biosynthesis
- 2 H+ + 5,10-Methylenetetrahydrofolate + Nicotinamide adenine dinucleotide phosphate - reduced -> 5-Methyltetrahydrofolate + Nicotinamide adenine dinucleotide phosphate in the cytosol. 5, 10 methylenetetrahydrofolate reductase NADPH (EC 1.5.1.20), encoded by k141_117_4 or k141_78_157.

Respiratory chain
- 3 H+ [cytosol] + Menaquinone 6 [cytosol] + Nicotinamide adenine dinucleotide phosphate - reduced [cytosol] -> 2 H+ [extracellular space] + Menaquinol 6 [cytosol] + Nicotinamide adenine dinucleotide phosphate [cytosol]. NDH 1, encoded by k141_310_10 and k141_310_12 and k141_310_13 and k141_310_4 and k141_310_6 and k141_78_100.

Other
- H+ + Ammonia <-> Ammonium in the cytosol. Ammomnium proton dissociation, spontaneous (no gene).

Biomass and maintenance functions
- ATP + H2O -> ADP + H+ + Phosphate in the cytosol. Nucleoside-triphosphatase (ATP) (EC 3.6.1.15, 3.6.1.3, 3.6.1.5, 3.6.1.8, 3.6.3.1, 3.6.3.10, 3.6.3.11, 3.6.3.12, 3.6.3.14, 3.6.3.15, 3.6.3.16, 3.6.3.17, 3.6.3.18, 3.6.3.19, 3.6.3.2, 3.6.3.20, 3.6.3.21, 3.6.3.22, 3.6.3.23, 3.6.3.24, 3.6.3.25, 3.6.3.26, 3.6.3.27, 3.6.3.28, 3.6.3.29, 3.6.3.3, 3.6.3.30, 3.6.3.31, 3.6.3.32, 3.6.3.33, 3.6.3.34, 3.6.3.35, 3.6.3.36, 3.6.3.37, 3.6.3.38, 3.6.3.39, 3.6.3.4, 3.6.3.40, 3.6.3.41, 3.6.3.42, 3.6.3.43, 3.6.3.44, 3.6.3.46, 3.6.3.47, 3.6.3.48, 3.6.3.49, 3.6.3.5, 3.6.3.50, 3.6.3.51, 3.6.3.52, 3.6.3.53, 3.6.3.54, 3.6.3.6, 3.6.3.7, 3.6.3.8, 3.6.3.9, 3.6.4.1, 3.6.4.10, 3.6.4.11, 3.6.4.12, 3.6.4.13, 3.6.4.2, 3.6.4.3, 3.6.4.4, 3.6.4.5, 3.6.4.6, 3.6.4.7, 3.6.4.8, 3.6.4.9), encoded by k141_65_54 or k141_87_82.
- ATP + H2O -> ADP + H+ + Phosphate in the cytosol. ATP maintenance requirement (EC 3.6.1.15, 3.6.1.3, 3.6.1.5), no gene assigned.

Aromatic Acid Breakdown
- 5-Carboxy-2-oxohept-3-enedioate + H+ -> 2-Hydroxyhepta-2-4-dienedioate + CO2 in the cytosol. OPET decarboxylase, encoded by k141_99_12.

Gluconeogenesis
- H+ + Lipoamide + Pyruvate -> S-Acetyldihydrolipoamide + CO2 in the cytosol. Pyruvate dehydrogenase (lipoamide) (EC 1.2.4.1), encoded by k141_38_64.
- S-Acetyldihydrolipoamide + Coenzyme A <-> Acetyl-CoA + Dihydrolipoamide in the cytosol. Pyruvate dehydrogenase (dihydrolipoamide) reversible (EC 2.3.1.12, 2.3.1.168), encoded by k141_38_64.

Phenylalanine metabolism
- H2O + O2 + Phenethylamine -> Hydrogen peroxide + Ammonium + Phenylacetaldehyde in the cytosol. Phenethylamine oxidase (EC 1.4.3.21, 1.4.3.22, 1.4.3.4, 1.4.3.6), no gene assigned.

Aromatic Compounds Degradation, Phenylacetyl CoA Catabolom
- Phenylethyl alcohol + Pyrroloquinoline-quinone + H+ -> Phenylacetaldehyde + Reduced pyrroloquinoline-quinone in the periplasm. PhenylethylalcoholPQQ oxidoreductase, no gene assigned.

Inorganic polyphosphates metabolism
- 47 GDP + Polyphosphate 50 -> 47 GTP + Inorganic triphosphate in the cytosol. Polyphosphate utilization  GDP dependent, encoded by k141_173_60.
- 47 ATP + Inorganic triphosphate <-> 47 ADP + Polyphosphate 50 in the cytosol. Polyphosphate kinase  PolyP synthesis, encoded by k141_173_60.

CoA Biosynthesis
- D-4'-Phosphopantothenate + ATP + L-Cysteine -> N-((R)-4-Phosphopantothenoyl)-L-cysteine + AMP + H+ + Diphosphate in the cytosol. 4'-Phosphopantothenate:L-cysteine ligase (EC 6.3.2.5), encoded by k141_123_6.

Translation
- Alpha-D-Ribose 5-phosphate + Uracil -> H2O + Pseudouridine 5 phosphate in the cytosol. Pseudouridylate synthase, encoded by k141_178_90.

Vitamin B6 metabolism
- O2 + Pyridoxine -> Hydrogen peroxide + Pyridoxal in the cytosol. Pyridoxine oxidase (EC 1.1.3.12, 1.4.3.5), encoded by k141_75_4.

Pyridoxine Metabolism
- 2 Hydrogen peroxide + Pyridoxamine -> 2 H2O + Ammonium + 0.5 O2 + Pyridoxal in the cytosol. Pyridoxal oxidase (EC 1.4.3.5), encoded by k141_75_4.

Raffinose Metabolism
- H2O + Raffinose -> D-Fructose + Melibiose in the cytosol. Raffinose hydrolyzing enzyme (EC 3.2.1.26), encoded by k141_119_27 or k141_317_5.

Glycogen and sucrose metabolism
- D-Fructose 6-phosphate + UDPglucose -> H+ + Sucrose 6-phosphate + UDP in the cytosol. Sucrose phosphate synthase (EC 2.4.1.14), encoded by k141_62_193.

FUM transport
- Fumarate [extracellular space] + Succinate [cytosol] <-> Fumarate [cytosol] + Succinate [extracellular space]. Succinate:fumarate antiporter, encoded by k141_189_69.

Thiamin Biosynthesis
- L-Cysteine + 1-deoxy-D-xylulose + L-Tyrosine -> 4-Hydroxy-benzyl alcohol + 4-Methyl-5-(2-hydroxyethyl)-thiazole + CO2 + H2O + 2 H+ + Ammonium + Pyruvate in the cytosol. THZSN, encoded by k141_315_121.

Tryptophan metabolism
- 2-Oxoglutarate + L-Tryptophan <-> L-Glutamate + Indolepyruvate in the cytosol. Tryptophan transaminase (EC 2.6.1.27), encoded by k141_133_8 or k141_20_47 or k141_34_11 or k141_57_19.

Aminosugar metabolism
- H2O + UDP-N-acetyl-D-glucosamine <-> N-Acetyl-D-mannosamine + H+ + UDP in the cytosol. UDP-N-acetyl-D-glucosamine 2-epimerase (Hydrolysis) (EC 3.2.1.183, 5.1.3.14, 5.1.3.7), encoded by k141_124_17 or k141_180_24 or k141_62_14 or k141_62_216.
- UDP-N-acetyl-D-glucosamine <-> UDP-N-acetyl-D-galactosamine in the cytosol. UDP-N-acetylglucosamine 4-epimerase (EC 5.1.3.2, 5.1.3.7), encoded by k141_200_59 or k141_315_11 or k141_62_14.